A KEGG organism pathway
Organism: Mucilaginibacter sp. KACC 22773 (Prokaryotes > Bacteria > Bacteroidota > Mucilaginibacter)
The steps and any description are KEGG's general ones. This genome's genes are matched to them by orthology.
Only part of this genome's gene assignments is listed here.

## Reaction sequence 1 (genes listed for only part of it)
Step 1: Glycine + Lipoylprotein => [Protein]-S8-aminomethyldihydrolipoyllysine + CO2. Reaction R03425.
Step 2: [Protein]-S8-aminomethyldihydrolipoyllysine + Tetrahydrofolate <=> Dihydrolipoylprotein + 5,10-Methylenetetrahydrofolate + Ammonia (R04125, EC 2.1.2.10). Catalysed by glycine cleavage system T protein (aminomethyltransferase): gcvT (PQ469_28955).
Step 3: Dihydrolipoylprotein <=> Lipoylprotein. Dihydrolipoylprotein + NAD+ <=> Lipoylprotein + NADH + H+ (R03815, EC 1.8.1.4). Catalysed by dihydrolipoyl dehydrogenase: lpdA (PQ469_02815), lpdA (PQ469_19555).
Step 4: From the substrate of step 2: Glycine + Tetrahydrofolate => Ammonia + 5,10-Methylenetetrahydrofolate. Glycine + Tetrahydrofolate + NAD+ <=> 5,10-Methylenetetrahydrofolate + Ammonia + CO2 + NADH + H+ (R01221, EC 1.4.1.27). Catalysed by dihydrolipoyl dehydrogenase: lpdA; glycine cleavage system T protein (aminomethyltransferase): gcvT.

## Further reactions
* Enzyme N6-(dihydrolipoyl)lysine <=> Enzyme N6-(lipoyl)lysine. Enzyme N6-(dihydrolipoyl)lysine + NAD+ <=> Enzyme N6-(lipoyl)lysine + NADH + H+ (R07618, EC 1.8.1.4). Catalysed by dihydrolipoyl dehydrogenase: lpdA.

The pathway described above: Lipoic acid metabolism - Mucilaginibacter sp. KACC 22773
KEGG pathway muk00785
Class: Metabolism > Metabolism of cofactors and vitamins
